Arginine and proline metabolism in an organism or community that the file does not name
Subsystem of SRR9220502.asm1 (Gibbons-Lab/2021_microbiome_course_data), a genome-scale metabolic model of an organism or community that the file does not name. It holds 57 reactions and 54 genes.
The model file names no subsystems; reactions are grouped by the subsystem or pathway that their identifiers have in BiGG, VMH, KEGG or MetaCyc, so a group may be only a fragment of its pathway.

1. Acetylornithine deacetylase (ACODA), EC 3.5.1.14, 3.5.1.16
   N2-Acetyl-L-ornithine + H2O → Acetate + Ornithine  (cytosol)
   Genes: k141_72_164 or k141_81_91

2. Ornithine carbamoyltransferase (OCBT), EC 2.1.3.3
   Carbamoyl phosphate + Ornithine ⇌ L-Citrulline + H+ + Phosphate  (cytosol)
   Genes: k141_65_129

3. Argininosuccinate synthase (ARGSS), EC 6.3.4.5
   L-Aspartate + ATP + L-Citrulline → AMP + N(omega)-(L-Arginino)succinate + H+ + Diphosphate  (cytosol)
   Genes: k141_112_95 or k141_81_94

4. Argininosuccinate lyase (ARGSL), EC 4.3.2.1
   N(omega)-(L-Arginino)succinate ⇌ L-Arginine + Fumarate  (cytosol)
   Genes: k141_112_95 or k141_81_94

5. Arginine decarboxylase (ARGDC), EC 4.1.1.19
   L-Arginine + H+ → Agmatine + CO2  (cytosol)
   Genes: k141_123_114 or k141_35_209

6. Agmatinase (AGMT), EC 3.5.3.11
   Agmatine + H2O → Putrescine + Urea  (cytosol)
   Genes: k141_35_211

7. Putrescine Transaminase (PTRCTA), EC 2.6.1.29, 2.6.1.82
   2-Oxoglutarate + Putrescine → 4-Aminobutanal + L-Glutamate  (cytosol)
   Genes: k141_35_506 or k141_35_54

8. Aminobutyraldehyde dehydrogenase (ABUTD), EC 1.2.1.-, 1.2.1.19, 1.2.1.3
   4-Aminobutanal + H2O + NAD+ → 4-Aminobutanoate + 2 H+ + NADH  (cytosol)
   Genes: k141_117_29 or k141_72_138 or k141_77_22 or k141_94_96

9. 4-aminobutyrate transaminase (ABTA), EC 2.6.1.19
   4-Aminobutanoate + 2-Oxoglutarate → L-Glutamate + Succinic semialdehyde  (cytosol)
   Genes: k141_30_222 or k141_35_506 or k141_72_140

10. N-acetylglutamate synthase (ACGS), EC 2.3.1.1
   Acetyl-CoA + L-Glutamate → N-Acetyl-L-glutamate + CoA + H+  (cytosol)
   Genes: k141_35_353 or k141_77_16

11. Acetylglutamate kinase (ACGK), EC 2.7.2.8
   N-Acetyl-L-glutamate + ATP → N-Acetyl-L-glutamyl 5-phosphate + ADP  (cytosol)
   Genes: k141_81_93

12. N-acetyl-g-glutamyl-phosphate reductase (AGPR), EC 1.2.1.38
   N-Acetyl-L-glutamate 5-semialdehyde + NADP+ + Phosphate ⇌ N-Acetyl-L-glutamyl 5-phosphate + H+ + NADPH  (cytosol)
   Genes: k141_81_92

13. Acetylornithine transaminase (ACOTA), EC 2.6.1.11
   N2-Acetyl-L-ornithine + 2-Oxoglutarate ⇌ N-Acetyl-L-glutamate 5-semialdehyde + L-Glutamate  (cytosol)
   Genes: k141_25_174 or k141_30_222 or k141_35_506 or k141_35_54 or k141_72_140

14. N-acetylornithine deacetylase (NACODA)
   N-Acetyl-L-glutamate 5-semialdehyde + H2O → Acetate + L-Glutamate 5-semialdehyde  (cytosol)
   Genes: k141_81_91

15. Ornithine transaminase (ORNTA), EC 2.6.1.13
   2-Oxoglutarate + Ornithine ⇌ L-Glutamate 5-semialdehyde + L-Glutamate  (cytosol)
   Genes: k141_25_174 or k141_30_222 or k141_35_54

16. Glutamate 5-kinase (GLU5K), EC 2.7.2.11
   ATP + L-Glutamate → ADP + L-Glutamate 5-phosphate  (cytosol)
   Genes: k141_128_17 or k141_128_18

17. Glutamate-5-semialdehyde dehydrogenase (G5SD), EC 1.2.1.41
   L-Glutamate 5-phosphate + H+ + NADPH → L-Glutamate 5-semialdehyde + NADP+ + Phosphate  (cytosol)
   Genes: k141_128_18

18. Glutamate 5 semialdehyde dehydrogenase (G5SD2), EC 1.2.1.41
   L-Glutamate 5-phosphate + H+ + NADH → L-Glutamate 5-semialdehyde + NAD+ + Phosphate  (cytosol)
   Genes: k141_128_18

19. 2-keto-4-methylthiobutyrate transamination (UNK3), EC 2.6.1.5, 2.6.1.57
   2-keto-4-methylthiobutyrate + L-Glutamate → 2-Oxoglutarate + L-Methionine  (cytosol)
   Genes: k141_123_48

20. L erythro 4 Hydroxyglutamate2 oxoglutarate aminotransferase (EHGLAT), EC 2.6.1.23
   2-Oxoglutarate + L erythro 4 Hydroxyglutamate → 4 Hydroxy 2 oxoglutarate + L-Glutamate  (cytosol)
   Genes: k141_116_40 or k141_123_48 or k141_30_348 or k141_77_27 or k141_80_61

21. Succinylornithine transaminase (SOTA), EC 2.6.1.81
   2-Oxoglutarate + N2-Succinyl-L-ornithine → L-Glutamate + N2-Succinyl-L-glutamate 5-semialdehyde  (cytosol)
   Genes: k141_25_174 or k141_30_222

22. Succinylglutamic semialdehyde dehydrogenase (SGSAD), EC 1.2.1.71
   H2O + NAD+ + N2-Succinyl-L-glutamate 5-semialdehyde → 2 H+ + NADH + N2-Succinyl-L-glutamate  (cytosol)
   Genes: k141_30_224

23. Succinylglutamate desuccinylase (SGDS), EC 3.5.1.96
   H2O + N2-Succinyl-L-glutamate → L-Glutamate + Succinate  (cytosol)
   Genes: k141_30_226

24. Succinate-semialdehyde dehydrogenase (NAD) (SSALx), EC 1.2.1.16, 1.2.1.24
   H2O + NAD+ + Succinic semialdehyde → 2 H+ + NADH + Succinate  (cytosol)
   Genes: k141_31_22 or k141_35_507 or k141_35_7 or k141_72_74

25. Succinate-semialdehyde dehydrogenase (NADP) (SSALy), EC 1.2.1.16, 1.2.1.79
   H2O + NADP+ + Succinic semialdehyde → 2 H+ + NADPH + Succinate  (cytosol)
   Genes: k141_116_188 or k141_31_22 or k141_35_507 or k141_72_74

26. Spermidine synthase (SPMS), EC 2.5.1.16
   S-Adenosylmethioninamine + Putrescine → 5-Methylthioadenosine + H+ + Spermidine  (cytosol)
   Genes: k141_108_144

27. Methylthioadenosine nucleosidase (MTAN), EC 3.2.2.16, 3.2.2.9
   5-Methylthioadenosine + H2O → 5-Methylthio-D-ribose + Adenine  (cytosol)
   Genes: k141_108_182

28. 5-methylthioribose kinase (MTRK), EC 2.7.1.100
   5-Methylthio-D-ribose + ATP → 5-Methylthio-5-deoxy-D-ribose 1-phosphate + ADP + H+  (cytosol)

29. 5-methylthioribose-1-phosphate isomerase (MTRI), EC 5.3.1.23
   5-Methylthio-5-deoxy-D-ribose 1-phosphate ⇌ 5-Methylthio-5-deoxy-D-ribulose 1-phosphate  (cytosol)

30. 5-Methylthio-5-deoxy-D-ribulose 1-phosphate dehydratase (MDRPD), EC 4.2.1.109
   5-Methylthio-5-deoxy-D-ribulose 1-phosphate → 2,3-diketo-5-methylthio-1-phosphopentane + H2O  (cytosol)

31. Glutathionylspermidine synthetase (GSPMDS), EC 6.3.1.8, 6.3.1.9
   ATP + Reduced glutathione + Spermidine → ADP + Glutathionylspermidine + H+ + Phosphate  (cytosol)
   Genes: k141_35_133

32. Glutathionylspermidine amidase (GSPMDA), EC 3.5.1.-, 3.5.1.78
   Glutathionylspermidine + H2O → Reduced glutathione + Spermidine  (cytosol)
   Genes: k141_35_133

33. Arginine racemase (ARGR)
   L-Arginine ⇌ D-Arginine  (cytosol)
   Genes: k141_123_47

34. Arginine succinyltransferase (AST), EC 2.3.1.109
   L-Arginine + Succinyl-CoA → CoA + H+ + N2-Succinyl-L-arginine  (cytosol)
   Genes: k141_30_223

35. Succinylarginine dihydrolase (SADH), EC 3.5.3.23
   2 H2O + 2 H+ + N2-Succinyl-L-arginine → CO2 + 2 Ammonium + N2-Succinyl-L-ornithine  (cytosol)
   Genes: k141_30_225

36. Ornithine carbamoyltransferase  catabolic (OCBT2i)
   L-Citrulline + H+ + Phosphate → Carbamoyl phosphate + Ornithine  (cytosol)
   Genes: k141_65_129

37. Ornithine Decarboxylase (ORNDC), EC 4.1.1.17
   H+ + Ornithine → CO2 + Putrescine  (cytosol)
   Genes: k141_35_181 or k141_35_332

38. Adenosylmethionine decarboxylase (ADMDC), EC 4.1.1.50
   S-Adenosyl-L-methionine + H+ → S-Adenosylmethioninamine + CO2  (cytosol)
   Genes: k141_108_143

39. Aminopeptidase (pro-gly) (AMPTASEPG)
   H2O + L-Prolinylglycine → Glycine + L-Proline  (cytosol)
   Genes: k141_116_261 or k141_128_12 or k141_65_123 or k141_80_65

40. Proline dehydrogenase (PROD2), EC 1.5.-.-, 1.5.99.8
   FAD + L-Proline → 1-Pyrroline-5-carboxylate + FADH2 + H+  (cytosol)
   Genes: k141_29_10

41. 1-pyrroline-5-carboxylate dehydrogenase (P5CD), EC 1.2.1.88, 1.5.1.12
   1-Pyrroline-5-carboxylate + 2 H2O + NAD+ → L-Glutamate + H+ + NADH  (cytosol)
   Genes: k141_29_10

42. Pyrroline-5-carboxylate reductase (P5CR), EC 1.5.1.2
   1-Pyrroline-5-carboxylate + 2 H+ + NADPH → NADP+ + L-Proline  (cytosol)
   Genes: k141_127_110

43. Proline dehydrogenase (q8) (PROD3)
   L-Proline + Ubiquinone-8 → 1-Pyrroline-5-carboxylate + H+ + Ubiquinol-8  (cytosol)
   Genes: k141_29_10

44. Pyrroline-5-carboxylate reductase(nadh) (P5CRx), EC 1.5.1.2, 1.5.99.8
   1-Pyrroline-5-carboxylate + 2 H+ + NADH → NAD+ + L-Proline  (cytosol)
   Genes: k141_127_110

45. PROR
   L-Proline ⇌ D-Proline + H+  (cytosol)
   Genes: k141_74_3

46. Arginine decarboxylase (ARGDCpp), EC 4.1.1.19
   L-Arginine + H+ → Agmatine + CO2  (periplasm)
   Genes: k141_35_209

47. Carbamoyl-phosphate synthase (glutamine-hydrolysing) (CBPS), EC 6.3.5.5
   2 ATP + L-Glutamine + H2O + Bicarbonate → 2 ADP + Carbamoyl phosphate + L-Glutamate + 2 H+ + Phosphate  (cytosol)
   Genes: k141_108_59 or k141_108_60 or k141_65_135 or (k141_108_59 and k141_108_60)

48. Oxoarginine decarboxylase (OARGDC), EC 4.1.1.75
   2-Oxoarginine + H+ → CO2 + 4-Guanidinobutanal  (cytosol)

49. 4 Guanidinobutanoate (GDBTALDH), EC 1.2.1.54
   4-Guanidinobutanal + H2O + NAD+ → 4 Guanidinobutanoate + 2 H+ + NADH  (cytosol)
   Genes: k141_72_138

50. 4-Guanidinobutanoate amidinohydrolase (GUDBUTNAH), EC 3.5.3.7
   4 Guanidinobutanoate + H2O → 4-Aminobutanoate + Urea  (cytosol)
   Genes: k141_35_211

51. L hydroxyproline reductase  NAD (HPROa), EC 1.5.1.12, 1.5.1.2
   L 1 Pyrroline 3 hydroxy 5 carboxylate + 2 H+ + NADH → Trans 4 Hydroxy L proline + NAD+  (cytosol)
   Genes: k141_127_110

52. L hydroxyproline reductase  NADP (HPROb), EC 1.5.1.12, 1.5.1.2
   L 1 Pyrroline 3 hydroxy 5 carboxylate + 2 H+ + NADPH ⇌ Trans 4 Hydroxy L proline + NADP+  (cytosol)
   Genes: k141_127_110

53. Trans-4-Hydroxy-L-proline:NAD+ 5-oxidoreductase Arginine and proline metabolism EC:1.5.1.2 (HPROx), EC 1.5.1.12
   Trans 4 Hydroxy L proline + NAD+ ⇌ L 1 Pyrroline 3 hydroxy 5 carboxylate + 2 H+ + NADH  (cytosol)
   Genes: k141_29_10

54. L-1-pyrroline-3-hydroxy-5-carboxylate dehydrogenase (PHCD), EC 1.2.1.88, 1.5.1.12
   L 1 Pyrroline 3 hydroxy 5 carboxylate + 2 H2O + NAD+ → L erythro 4 Hydroxyglutamate + H+ + NADH  (cytosol)
   Genes: k141_29_10

55. PY5CCR
   L 1 Pyrroline 3 hydroxy 5 carboxylate + NADH + 2 H+ → Trans 4 Hydroxy L proline + NAD+  (cytosol)
   Genes: k141_127_110

56. PY5CCR2
   L 1 Pyrroline 3 hydroxy 5 carboxylate + NADPH + 2 H+ → Trans 4 Hydroxy L proline + NADP+  (cytosol)
   Genes: k141_127_110

57. PY5CDHE
   L 1 Pyrroline 3 hydroxy 5 carboxylate + 2 H2O + NADP+ → L erythro 4 Hydroxyglutamate + H+ + NADPH  (cytosol)
   Genes: k141_29_10